One subsystem of AGORA2 Bacillus cereus FRI 35, a genome-scale metabolic model of Bacillus cereus FRI 35, version 2.01: 21 reactions and 45 genes.

reaction | equation | compartment | EC | gene rule | PMID
Acetyl Coenzyme A C-Acetyltransferase | 2 Acetyl-CoA <=> Acetoacetyl-CoA + CoA | cytosol | 2.3.1.9 | BCK_RS09165 or (BCK_RS15760 or BCK_RS17805 or BCK_RS10740) or (WP_001206328.1 or BCK_RS17805 or BCK_RS10740 or WP_000552088.1 or WP_000047988.1 or BCK_RS15760 or WP_001077967.1) | -
2-Aminomuconate Reductase | 2-aminomuconate(2-) + H2O + H+ + NADPH => 2-oxoadipate(2-) + NADP+ + Ammonium | cytosol | 1.5.1.- | WP_000259559.1 | -
anthranilate synthase | chorismate + L-glutamine => anthranilate + L-glutamate + H+ + Pyruvate | cytosol | 4.1.3.27 | 1217984.3.430_2.peg or 1217984.3.431_1.peg | -
anthranilate phosphoribosyltransferase | anthranilate + 5-Phospho-alpha-D-ribose 1-diphosphate => Diphosphate + N-(5-Phospho-D-ribosyl)anthranilate | cytosol | 2.4.2.18 | 1217984.3.429_5.peg | -
phosphoribosylanthranilate isomerase | N-(5-Phospho-D-ribosyl)anthranilate <=> 1-(2-Carboxyphenylamino)-1-deoxy-D-ribulose 5-phosphate | cytosol | 5.3.1.24 | 1217984.3.427_6.peg | -
indole-3-glycerol-phosphate synthase | 1-(2-Carboxyphenylamino)-1-deoxy-D-ribulose 5-phosphate + H+ => C-(3-Indolyl)-glycerol 3-phosphate + CO2 + H2O | cytosol | 4.1.1.48 | 1217984.3.428_9.peg | -
tryptophan synthase (indoleglycerol phosphate) | C-(3-Indolyl)-glycerol 3-phosphate + L-serine => Glyceraldehyde 3-phosphate + H2O + L-tryptophan | cytosol | 4.2.1.20 | 1217984.3.425_10.peg or 1217984.3.426_11.peg | -
(1S,2R)-1-C-(indol-3-yl)glycerol 3-phosphate | C-(3-Indolyl)-glycerol 3-phosphate <=> Glyceraldehyde 3-phosphate + Indole | cytosol | 4.2.1.20 | (BCK_RS02125 and BCK_RS02120) or BCK_RS13520 | -
tryptophan synthase (indole) | Indole + L-serine => H2O + L-tryptophan | cytosol | 4.2.1.122, 4.2.1.20 | (BCK_RS02120 and BCK_RS02125) or BCK_RS13520 | -
Tryptophan 2-monooxygenase | O2 + L-tryptophan => CO2 + H2O + Indole-3-acetamide | cytosol | 1.13.12.3 | BCK_RS25520 or BCK_RS25095 | -
L-Tryptophan:Oxygen 2, 3-Oxidoreductase (Decyclizing) | O2 + L-tryptophan => N-formyl-L-kynurenine | cytosol | 1.13.11.11, 1.13.11.52 | (BCK_RS21710 or WP_000661934.1) or (WP_000661934.1 or BCK_RS21710) | -
N-Formyl-L-Kynurenine Amidohydrolase | N-formyl-L-kynurenine + H2O => L-kynurenine + Formate + H+ | cytosol | 3.5.1.9 | BCK_RS06295 or BCK_RS21705 | -
anthranilate synthase 2 | chorismate + Ammonium => anthranilate + H2O + H+ + Pyruvate | cytosol | 4.1.3.27 | (BCK_RS02145 and BCK_RS02150) or (BCK_RS23750 or WP_000312650.1) | -
5-(2-Formylethyl)-4,6-dihydroxypicolinate: NADP+ Oxidoreductase | 5-(beta-Formylethyl)-4,6-dihydroxypicolinate + H2O + NADP+ <=> 5-(beta-Carboxyethyl)-4,6-dihydroxypicolinate + 2 H+ + NADPH | cytosol | - | BCK_RS16915 or WP_000591701.1 or BCK_RS23375 or WP_000414848.1 | -
5-(2-Formylethyl)-4,6-dihydroxypicolinate: NAD+ Oxidoreductase | 5-(beta-Formylethyl)-4,6-dihydroxypicolinate + H2O + NAD+ <=> 5-(beta-Carboxyethyl)-4,6-dihydroxypicolinate + 2 H+ + NADH | cytosol | - | WP_000414848.1 or BCK_RS23375 or BCK_RS16915 or WP_000591701.1 | -
3-Hydroxy-L-Kynurenine Hydrolase | H2O + 3-hydroxy-L-kynurenine => 3-hydroxyanthranilate + L-alanine | cytosol | 3.7.1.3 | BCK_RS21700 or WP_000287847.1 | -
3-Hydroxyanthranilate 3, 4-Dioxygenase | 3-hydroxyanthranilate + O2 => cis,cis-2-amino-3-(3-oxoprop-1-enyl)but-2-enedioate + H+ | cytosol | 1.13.11.6 | (WP_000047733.1 or BCK_RS24855) or (WP_000047733.1 or BCK_RS24855) | -
Picolinic Acid Decarboxylase | cis,cis-2-amino-3-(3-oxoprop-1-enyl)but-2-enedioate + H+ => 2-aminomuconate 6-semialdehyde(1-) + CO2 | cytosol | 4.1.1.45 | WP_000108802.1 | -
Quinolinate Synthase (Eukaryotic) | cis,cis-2-amino-3-(3-oxoprop-1-enyl)but-2-enedioate => H2O + H+ + quinolinate(2-) | cytosol | - | WP_000047733.1 or BCK_RS24855 | -
Catalase | 2 3-hydroxyanthranilate + 4 O2 => Cinnavalininate + 2 Hydrogen peroxide + 4 H+ + 2 superoxide | cytosol | 1.11.1.6 | BCK_RS20370 or BCK_RS02595 or WP_001069174.1 or BCK_RS03955 or WP_000273182.1 | -
serotonin O-methyltransferase | 5-Methyltetrahydrofolate + Serotonin <=> 5-Methoxytryptamine + H+ + 5,6,7,8-Tetrahydrofolate | cytosol | - | WP_000428858.1 or BCK_RS02290 | -

Subsystem: Tryptophan metabolism